Path2Models BMID000000141738: Nitrotoluene degradation
Organism: Xanthomonas axonopodis pv. citri (strain 306)
3 reactions and 1 gene.
The model assigns no subsystems; reactions are grouped by the KEGG pathway of their KEGG reaction, so a group may be only a fragment of its pathway. Arrows are two-way because the pipeline did not curate directions.

1. R08042, EC 1.-.-.-
   H2O + 2-hydroxylamino-4,6-dinitrotoluene + 2 NAD(+) <-> 2 H(+) + 2 NADH(2-) + 2,4,6-trinitrotoluene  (intracellular)
   Genes: XAC1362

2. R08017, EC 1.-.-.-
   2 H(+) + 2 NADH(2-) + 2,4,6-trinitrotoluene <-> 4-hydroxylamino-2,6-dinitrotoluene + H2O + 2 NAD(+)  (intracellular)
   Genes: XAC1362

3. R08014, EC 1.-.-.-, 1.7.1.-
   2 H(+) + 2,4,6-trinitrotoluene + 2 NADPH <-> 4-hydroxylamino-2,6-dinitrotoluene + H2O + 2 NADP(+)  (intracellular)
   Genes: XAC1362